One subsystem of Carnobacterium_maltaromaticum_S47_bc42_testmultiplegenomes (TheMEMOLab/SalmonMicrobialGenomeAtlas_SMGA), a genome-scale metabolic model of Carnobacterium maltaromaticum: 8 reactions and 10 genes.

- Citrate <=> cis-Aconitate + H2O in the cytosol. aconitase (half-reaction A, Citrate hydro-lyase) (EC 4.2.1.3), encoded by Carnobacterium_maltaromaticum_S47_bc42__testmultiplegenomes.RAST.CDS.1601 or Carnobacterium_maltaromaticum_S47_bc42__testmultiplegenomes.RAST.CDS.1600 or Carnobacterium_maltaromaticum_S47_bc42__testmultiplegenomes.RAST.CDS.1602 or Carnobacterium_maltaromaticum_S47_bc42__testmultiplegenomes.RAST.CDS.1599.
- cis-Aconitate + H2O <=> Isocitrate in the cytosol. aconitase (half-reaction B, Isocitrate hydro-lyase) (EC 4.2.1.3), encoded by Carnobacterium_maltaromaticum_S47_bc42__testmultiplegenomes.RAST.CDS.1599 or Carnobacterium_maltaromaticum_S47_bc42__testmultiplegenomes.RAST.CDS.1602 or Carnobacterium_maltaromaticum_S47_bc42__testmultiplegenomes.RAST.CDS.1600 or Carnobacterium_maltaromaticum_S47_bc42__testmultiplegenomes.RAST.CDS.1601.
- Fumarate + Menaquinol 8 => Menaquinone 8 + Succinate in the cytosol. fumarate reductase, no gene assigned.
- 2-Demethylmenaquinol 8 + Fumarate => 2-Demethylmenaquinone 8 + Succinate in the cytosol. fumarate reductase (EC 1.3.99.1), no gene assigned.
- Fumarate + Ubiquinol-8 => Ubiquinone-8 + Succinate in the cytosol. fumarate reductase, no gene assigned.
- Fumarate + H2O <=> L-malate in the cytosol. Fumarase (EC 4.2.1.2), encoded by Carnobacterium_maltaromaticum_S47_bc42__testmultiplegenomes.RAST.CDS.1251 or Carnobacterium_maltaromaticum_S47_bc42__testmultiplegenomes.RAST.CDS.1252.
- Citrate + CoA + H+ <=> Acetyl-CoA + H2O + Oxaloacetate in the cytosol. Oxaloacetate synthase, reversible, encoded by Carnobacterium_maltaromaticum_S47_bc42__testmultiplegenomes.RAST.CDS.1970 or Carnobacterium_maltaromaticum_S47_bc42__testmultiplegenomes.RAST.CDS.1603.
- ATP + Bicarbonate + Pyruvate => ADP + H+ + Oxaloacetate + phosphate in the cytosol. pyruvate carboxylase (EC 6.4.1.1), encoded by Carnobacterium_maltaromaticum_S47_bc42__testmultiplegenomes.RAST.CDS.1610 or Carnobacterium_maltaromaticum_S47_bc42__testmultiplegenomes.RAST.CDS.3337.

Genes: Carnobacterium_maltaromaticum_S47_bc42__testmultiplegenomes.RAST.CDS.1601, Carnobacterium_maltaromaticum_S47_bc42__testmultiplegenomes.RAST.CDS.1600, Carnobacterium_maltaromaticum_S47_bc42__testmultiplegenomes.RAST.CDS.1602, Carnobacterium_maltaromaticum_S47_bc42__testmultiplegenomes.RAST.CDS.1599, Carnobacterium_maltaromaticum_S47_bc42__testmultiplegenomes.RAST.CDS.1251, Carnobacterium_maltaromaticum_S47_bc42__testmultiplegenomes.RAST.CDS.1252, Carnobacterium_maltaromaticum_S47_bc42__testmultiplegenomes.RAST.CDS.1970, Carnobacterium_maltaromaticum_S47_bc42__testmultiplegenomes.RAST.CDS.1603, Carnobacterium_maltaromaticum_S47_bc42__testmultiplegenomes.RAST.CDS.1610, Carnobacterium_maltaromaticum_S47_bc42__testmultiplegenomes.RAST.CDS.3337

Subsystem: Citric acid cycle